BiGG (Jingyi-Cai/OptME): Transport, Outer Membrane Porin (part 2 of 2)
Organism: an organism or community that the file does not name
304 reactions.
The model file names no subsystems; reactions are grouped by the subsystem or pathway that their identifiers have in BiGG, VMH, KEGG or MetaCyc, so a group may be only a fragment of its pathway.

- D-Xylonate [extracellular space] <=> D-Xylonate [compartment p]. D-xylonate transport via diffusion (extracellular), no gene assigned.
- Urate [extracellular space] <=> Urate [compartment p]. Uric acid transport, no gene assigned.
- (R)-Propane-1,2-diol [extracellular space] <=> (R)-Propane-1,2-diol [compartment p]. (R)-Propane-1,2-diol transport via diffusion (extracellular to periplasm), no gene assigned.
- 2',3'-Cyclic AMP [extracellular space] <=> 2',3'-Cyclic AMP [compartment p]. 23cAMP transport via diffusion (extracellular to periplasm), no gene assigned.
- 2',3'-Cyclic UMP [extracellular space] <=> 2',3'-Cyclic UMP [compartment p]. 23cUMP transport via diffusion (extracellular to periplasm), no gene assigned.
- 2,3-diaminopropionate [extracellular space] <=> 2,3-diaminopropionate [compartment p]. 2,3-diaminopropionate transport via diffusion, no gene assigned.
- Meso-2,6-Diaminoheptanedioate [extracellular space] <=> Meso-2,6-Diaminoheptanedioate [compartment p]. Meso-2,6-Diaminoheptanedioate transport via diffusion (extracellular to periplasm), no gene assigned.
- 3,4-Dihydroxyphenylacetaldehyde [extracellular space] <=> 3,4-Dihydroxyphenylacetaldehyde [compartment p]. Dihydroxyphenylacetaldehyde transport via diffusion (extracellular to periplasm), no gene assigned.
- 3 CMP [extracellular space] <=> 3 CMP [compartment p]. 3CMP transport via diffusion (extracellular to periplasm), no gene assigned.
- L-alanine-D-glutamate-meso-2,6-diaminoheptanedioate [extracellular space] <=> L-alanine-D-glutamate-meso-2,6-diaminoheptanedioate [compartment p]. LalaDgluMdap (tripeptide) transport via diffusion (extracellular to periplasm), no gene assigned.
- 4-Hydroxyphenylacetaldehyde [extracellular space] <=> 4-Hydroxyphenylacetaldehyde [compartment p]. 4-hydroxyphenylacetaldehyde transport via diffusion (extracellular to periplasm), no gene assigned.
- L-alanine-D-glutamate-meso-2,6-diaminoheptanedioate-D-alanine [extracellular space] <=> L-alanine-D-glutamate-meso-2,6-diaminoheptanedioate-D-alanine [compartment p]. LalaDgluMdapDala (pentapeptide) transport via diffusion (extracellular to periplasm), no gene assigned.
- 5-Dehydro-D-gluconate [extracellular space] <=> 5-Dehydro-D-gluconate [compartment p]. 5-Dehydro-D-gluconate transport via diffusion (extracellular to periplasm), no gene assigned.
- 4-Aminobutanoate [extracellular space] <=> 4-Aminobutanoate [compartment p]. 4-aminobutyrate transport via diffusion (extracellular to periplasm), no gene assigned.
- N-Acetyl-D-galactosamine 1-phosphate [extracellular space] <=> N-Acetyl-D-galactosamine 1-phosphate [compartment p]. N-acetyl-D-galactosamine 1-phosphate transport via diffusion (extracellular to periplasm), no gene assigned.
- N-Acetyl-D-galactosamine [extracellular space] <=> N-Acetyl-D-galactosamine [compartment p]. N-acetyl-D-galactosamine transport via diffusion (extracellular to periplasm), no gene assigned.
- N-Acetyl-D-glucosamine 1-phosphate [extracellular space] <=> N-Acetyl-D-glucosamine 1-phosphate [compartment p]. N-acetyl-D-glucosamine 1-phosphate transport via diffusion (extracellular to periplasm), no gene assigned.
- O-Acetyl-L-serine [extracellular space] <=> O-Acetyl-L-serine [compartment p]. O-Acetyl-L-serine transport via diffusion (extracellular to periplasm), no gene assigned.
- 2-Oxoglutarate [extracellular space] <=> 2-Oxoglutarate [compartment p]. Alpha-ketoglutarate transport via diffusion (extracellular to periplasm), no gene assigned.
- L-Alanine [extracellular space] <=> L-Alanine [compartment p]. L-alanine transport via diffusion (extracellular to periplasm), no gene assigned.
- D-Allose [extracellular space] <=> D-Allose [compartment p]. Allose transport via diffusion (extracellular to periplasm), no gene assigned.
- Arbutin [extracellular space] => Arbutin [compartment p]. Arbutin transport via diffusion (extracellular to periplasm), no gene assigned.
- Arsenite [extracellular space] <=> Arsenite [compartment p]. Arsenite transport via diffusion (extracellular to periplasm), no gene assigned.
- Beta-Alanine [extracellular space] <=> Beta-Alanine [compartment p]. Beta-alanine transport via diffusion (extracellular to periplasm), no gene assigned.
- Biotin [extracellular space] <=> Biotin [compartment p]. Biotin transport via diffusion (extracellular to periplasm), no gene assigned.
- Butanesulfonate [extracellular space] <=> Butanesulfonate [compartment p]. Butanesulfonate transport via diffusion (extracellular to periplasm), no gene assigned.
- Cadmium [extracellular space] <=> Cadmium [compartment p]. Cadmium (Cd+2) transport via diffusion (extracellular to periplasm), no gene assigned.
- Choline [extracellular space] <=> Choline [compartment p]. Choline transport via diffusion (extracellular to periplasm), no gene assigned.
- CMP [extracellular space] <=> CMP [compartment p]. CMP transport via diffusion (extracellular to periplasm), no gene assigned.
- Chloramphenicol [extracellular space] <=> Chloramphenicol [compartment p]. Chloramphenicol transport via diffusion (extracellular to periplasm), no gene assigned.
- Co2+ [extracellular space] <=> Co2+ [compartment p]. Cobalt (Co+2) transport via diffusion (extracellular to periplasm), no gene assigned.
- D-Carnitine [extracellular space] <=> D-Carnitine [compartment p]. D-carnitine transport via diffusion (extracellular to periplasm), no gene assigned.
- Cytosine [extracellular space] <=> Cytosine [compartment p]. Cytosine transport via diffusion (extracellular to periplasm), no gene assigned.
- Cu+ [extracellular space] <=> Cu+ [compartment p]. Copper (Cu+1) transport via diffusion (extracellular to periplasm), no gene assigned.
- Hydrogen cyanide [extracellular space] <=> Hydrogen cyanide [compartment p]. Cyanide transport via diffusion (extracellular to periplasm), no gene assigned.
- L-Cysteine [extracellular space] <=> L-Cysteine [compartment p]. L-cysteine transport via diffusion (extracellular to periplasm), no gene assigned.
- Cytidine [extracellular space] <=> Cytidine [compartment p]. Cytidine transport via diffusion (extracellular to periplasm), no gene assigned.
- D-Alanine [extracellular space] <=> D-Alanine [compartment p]. D-Alanine transport via diffusion (extracellular to periplasm), no gene assigned.
- Deoxyguanosine [extracellular space] <=> Deoxyguanosine [compartment p]. Deoxyguanosine transport via diffusion (extracellular to periplasm), no gene assigned.
- DIMP C10H12N4O7P [extracellular space] <=> DIMP C10H12N4O7P [compartment p]. DIMP transport via diffusion (extracellular to periplasm), no gene assigned.
- Deoxyinosine [extracellular space] <=> Deoxyinosine [compartment p]. Deoxyinosine transport via diffusion (extracellular to periplasm), no gene assigned.
- Dimethyl sulfide [extracellular space] <=> Dimethyl sulfide [compartment p]. Dimethyl sulfide transport via diffusion (extracellular to periplasm), no gene assigned.
- Dopamine [extracellular space] <=> Dopamine [compartment p]. Dopamine transport via diffusion (extracellular to periplasm), no gene assigned.
- Doxorubicin [extracellular space] <=> Doxorubicin [compartment p]. Doxorubicin transport via diffusion (extracellular to periplasm), no gene assigned.
- D-Serine [extracellular space] <=> D-Serine [compartment p]. D-serine transport via diffusion (extracellular to periplasm), no gene assigned.
- DUMP [extracellular space] <=> DUMP [compartment p]. DUMP transport via diffusion (extracellular to periplasm), no gene assigned.
- Ethanesulfonate [extracellular space] <=> Ethanesulfonate [compartment p]. Ethanesulfonate transport via diffusion (extracellular to periplasm), no gene assigned.
- D-Fructose 6-phosphate [extracellular space] <=> D-Fructose 6-phosphate [compartment p]. Fructose 6-phosphate transport via diffusion (extracellular to periplasm), no gene assigned.
- Formaldehyde [extracellular space] <=> Formaldehyde [compartment p]. Formaldehyde transport via diffusion (extracellular to periplasm), no gene assigned.
- Fructoselysine [extracellular space] <=> Fructoselysine [compartment p]. Fructoselysine transporter via diffusion (extracellular), no gene assigned.
- D-Fructuronate [extracellular space] <=> D-Fructuronate [compartment p]. D-fructuronate transport via diffusion (extracellular), no gene assigned.
- D-Fructose [extracellular space] <=> D-Fructose [compartment p]. D-fructose transport via diffusion (extracellular to periplasm), no gene assigned.
- L-Fucose [extracellular space] <=> L-Fucose [compartment p]. L-fucose transport via diffusion (extracellular to periplasm), no gene assigned.
- Fumarate [extracellular space] <=> Fumarate [compartment p]. Fumarate transport via diffusion (extracellular to periplasm), no gene assigned.
- D-Glucose 1-phosphate [extracellular space] <=> D-Glucose 1-phosphate [compartment p]. D-glucose 1-phosphate transport via diffusion, no gene assigned.
- Sn-Glycero-3-phosphocholine [extracellular space] <=> Sn-Glycero-3-phosphocholine [compartment p]. Glycero-3-phosphocholine transport via diffusion (extracellular to periplasm), no gene assigned.
- Glycerophosphoglycerol [extracellular space] <=> Glycerophosphoglycerol [compartment p]. Glycerophoglycerol transport via diffusion (extracellular to periplasm), no gene assigned.
- Glycerophosphoserine [extracellular space] <=> Glycerophosphoserine [compartment p]. Glycerophosphserine transport via diffusion (extracellular to periplasm), no gene assigned.
- Beta D-Galactose [extracellular space] <=> Beta D-Galactose [compartment p]. Beta D-galactose transport via diffusion (extracellular to periplasm), no gene assigned.
- D-Galactarate [extracellular space] <=> D-Galactarate [compartment p]. D-galactarte transport via diffusion (extracellular to periplasm), no gene assigned.
- Galactitol [extracellular space] <=> Galactitol [compartment p]. Galactitol transport via diffusion (extracellular to periplasm), no gene assigned.
- D-Galactose [extracellular space] <=> D-Galactose [compartment p]. D-galactose transport via diffusion (extracellular to periplasm), no gene assigned.
- D-Glucosamine 6-phosphate [extracellular space] <=> D-Glucosamine 6-phosphate [compartment p]. D-glucosamine 6-phosphate transport via diffusion (extracellular to periplasm), no gene assigned.
- D-Gluconate [extracellular space] <=> D-Gluconate [compartment p]. D-gluconate transport via diffusion (extracellular to periplasm), no gene assigned.
- D-Glucarate [extracellular space] <=> D-Glucarate [compartment p]. D-glucarate transport via diffusion (extracellular to periplasm), no gene assigned.
- D-Glucose [extracellular space] <=> D-Glucose [compartment p]. Glucose transport via diffusion (extracellular to periplasm), no gene assigned.
- Glycerol 2-phosphate [extracellular space] <=> Glycerol 2-phosphate [compartment p]. Glycerol-2-phosphate transport via diffusion (extracellular to periplasm), no gene assigned.
- Glycerol 3-phosphate [extracellular space] <=> Glycerol 3-phosphate [compartment p]. Glycerol-3-phosphate transport via diffusion (extracellular to periplasm), no gene assigned.
- Glycine [extracellular space] <=> Glycine [compartment p]. Glycine transport via diffusion (extracellular to periplasm), no gene assigned.
- GMP [extracellular space] <=> GMP [compartment p]. GMP transport via diffusion (extracellular to periplasm), no gene assigned.
- Guanosine [extracellular space] <=> Guanosine [compartment p]. Guanosine transport via diffusion (extracellular to periplasm), no gene assigned.
- H2O [extracellular space] <=> H2O [compartment p]. H2O transport via diffusion (extracellular to periplasm), no gene assigned.
- 3-hydroxycinnamic acid [extracellular space] <=> 3-hydroxycinnamic acid [compartment p]. 3-hydroxycinnamic acid transport via diffusion (extracellular to periplasm), no gene assigned.
- Mercury charged 2 [extracellular space] <=> Mercury charged 2 [compartment p]. Mercury (Hg+2) transport via diffusion (extracellular to periplasm), no gene assigned.
- L-Homoserine [extracellular space] <=> L-Homoserine [compartment p]. L-homoserine transport via diffusion (extracellular to periplasm), no gene assigned.
- 3-(3-hydroxy-phenyl)propionate [extracellular space] <=> 3-(3-hydroxy-phenyl)propionate [compartment p]. 3-(3-hydroxyphenyl)propionate transport via diffusion (extracellular to periplasm), no gene assigned.
- Hexanoate (n-C6:0) [extracellular space] <=> Hexanoate (n-C6:0) [compartment p]. Hexanoate transport via diffusion (extracellular to periplasm), no gene assigned.
- L-Idonate [extracellular space] <=> L-Idonate [compartment p]. L-idonate transport via diffusion (extracellular to periplasm), no gene assigned.
- Indole [extracellular space] <=> Indole [compartment p]. Indole transport via diffusion (extracellular to periplasm), no gene assigned.
- Myo-Inositol [extracellular space] <=> Myo-Inositol [compartment p]. Inositol transport via diffusion (extracellular to periplasm), no gene assigned.
- L-Lactate [extracellular space] <=> L-Lactate [compartment p]. L-lactate transport via diffusion (extracellular to periplasm), no gene assigned.
- L-alanine-D-glutamate [extracellular space] <=> L-alanine-D-glutamate [compartment p]. L-alanyl-D-glutamate transport via diffusion (extracellular to periplasm), no gene assigned.
- L-Leucine [extracellular space] <=> L-Leucine [compartment p]. L-leucine transport via diffusion (extracellular to periplasm), no gene assigned.
- Lipoate [extracellular space] <=> Lipoate [compartment p]. Lipoate transport via diffusion (extracellular to periplasm), no gene assigned.
- L-Lyxose [extracellular space] <=> L-Lyxose [compartment p]. L-Lyxose transport via diffusion (extracellular to periplasm), no gene assigned.
- D-Malate [extracellular space] <=> D-Malate [compartment p]. D-Malate transport via diffusion (extracellular to periplasm), no gene assigned.
- 2(alpha-D-Mannosyl)-D-glycerate [extracellular space] <=> 2(alpha-D-Mannosyl)-D-glycerate [compartment p]. 2-O-alpha-mannosyl-D-glycerate transport via diffusion (extracellular to periplasm), no gene assigned.
- D-Mannose [extracellular space] <=> D-Mannose [compartment p]. D-mannose transport via diffusion (extracellular to periplasm), no gene assigned.
- Melibiose [extracellular space] <=> Melibiose [compartment p]. Melibiose transport via diffusion (extracellular to periplasm), no gene assigned.
- Methanol [extracellular space] <=> Methanol [compartment p]. Methanol transport via diffusion (extracellular to periplasm), no gene assigned.
- L-methionine-R-sulfoxide [extracellular space] <=> L-methionine-R-sulfoxide [compartment p]. L-methionine R-oxide diffusion (extracellular), no gene assigned.
- L-Methionine [extracellular space] <=> L-Methionine [compartment p]. L-methionine transport via diffusion (extracellular to periplasm), no gene assigned.
- Methanesulfonate [extracellular space] <=> Methanesulfonate [compartment p]. Methanesulfonate transport via diffusion (extracellular to periplasm), no gene assigned.
- Nitrous oxide [extracellular space] <=> Nitrous oxide [compartment p]. Nitrious oxide transport via diffusion (extracellular to periplasm), no gene assigned.
- Sodium [extracellular space] <=> Sodium [compartment p]. Sodium transport via diffusion (extracellular to periplasm), no gene assigned.
- Ammonium [extracellular space] <=> Ammonium [compartment p]. Ammonia transport via diffusion (extracellular to periplasm), no gene assigned.
- Nickel [extracellular space] <=> Nickel [compartment p]. Nickel transport via diffusion (extracellular to periplasm), no gene assigned.
- NMN [extracellular space] <=> NMN [compartment p]. NMN transport via diffusion (extracellular to periplasm), no gene assigned.
- Nitrite [extracellular space] <=> Nitrite [compartment p]. Nitrite transport via diffusion (extracellular to periplasm), no gene assigned.
- Superoxide anion [extracellular space] <=> Superoxide anion [compartment p]. Superoxide anion transport via diffusion (extracellular to periplasm), no gene assigned.
- O2 [extracellular space] <=> O2 [compartment p]. Oxygen transport via diffusion (extracellular to periplasm), no gene assigned.
- Octanoate (n-C8:0) [extracellular space] <=> Octanoate (n-C8:0) [compartment p]. Octanoate transport via diffusion (extracellular to periplasm), no gene assigned.
- L-Phenylalanine [extracellular space] <=> L-Phenylalanine [compartment p]. L-phenylalanine transport via diffusion (extracellular to periplasm), no gene assigned.
- (R)-Pantothenate [extracellular space] <=> (R)-Pantothenate [compartment p]. Pantothenate transport via diffusion (extracellular to periplasm), no gene assigned.
- Propionate (n-C3:0) [extracellular space] <=> Propionate (n-C3:0) [compartment p]. Propionate transport via diffusion, no gene assigned.
- Phosphonate [extracellular space] <=> Phosphonate [compartment p]. Phosphonate transport via diffusion (extracellular to periplasm), no gene assigned.
- Psicoselysine [extracellular space] <=> Psicoselysine [compartment p]. Psicoselysine transporter via diffusion (extracellular), no gene assigned.
- O-Phospho-L-serine [extracellular space] <=> O-Phospho-L-serine [compartment p]. Phospho-L-serine transport via diffusion (extracellular to periplasm), no gene assigned.
- Putrescine [extracellular space] <=> Putrescine [compartment p]. Putrescine transport via diffusion (extracellular to periplasm), no gene assigned.
- Pyridoxamine [extracellular space] <=> Pyridoxamine [compartment p]. Pyridoxamine transport via diffusion (extracellular), no gene assigned.
- Pyruvate [extracellular space] <=> Pyruvate [compartment p]. Pyruvate transport via diffusion (extracellular to periplasm), no gene assigned.
- L-Rhamnose [extracellular space] <=> L-Rhamnose [compartment p]. L-rhamnose transport via diffusion (extracellular to periplasm), no gene assigned.
- D-Sorbitol [extracellular space] <=> D-Sorbitol [compartment p]. D-sorbitol transport via diffusion (extracellular to periplasm), no gene assigned.
- Shikimate [extracellular space] <=> Shikimate [compartment p]. Shikimate transport via diffusion (extracellular to periplasm), no gene assigned.
- Sulfite [extracellular space] <=> Sulfite [compartment p]. Sulfite transport via diffusion (extracellular to periplasm), no gene assigned.
- Spermidine [extracellular space] <=> Spermidine [compartment p]. Spermidine transport via diffusion (extracellular to periplasm), no gene assigned.
- D-tartrate [extracellular space] <=> D-tartrate [compartment p]. D-tartrate transport via diffusion (extracellular to periplasm), no gene assigned.
- Thiocyanate [extracellular space] <=> Thiocyanate [compartment p]. Thiocyanate transport via diffusion (extracellular to periplasm), no gene assigned.
- Thiamin [extracellular space] <=> Thiamin [compartment p]. Thiamine transport via diffusion (extracellular to periplasm), no gene assigned.
- L-Threonine [extracellular space] <=> L-Threonine [compartment p]. L-threonine transport via diffusion (extracellular to periplasm), no gene assigned.
- Trimethylamine N-oxide [extracellular space] <=> Trimethylamine N-oxide [compartment p]. Trimethylamine N-oxide transport via diffusion (extracellular to periplasm), no gene assigned.
- Tetracycline [extracellular space] <=> Tetracycline [compartment p]. Tetracycline transport via diffusion (extracellular to periplasm), no gene assigned.
- Tungstate [extracellular space] <=> Tungstate [compartment p]. Tungstate transport via diffusion (extracellular to periplasm), no gene assigned.
- Tyramine [extracellular space] <=> Tyramine [compartment p]. Tyramine transport via diffusion (extracellular to periplasm), no gene assigned.
- Phosphotyrosine [extracellular space] <=> Phosphotyrosine [compartment p]. Phopho-L-tyrosine transport via diffusion (extracellular to periplasm), no gene assigned.
- L-Tyrosine [extracellular space] <=> L-Tyrosine [compartment p]. L-tyrosine transport via diffusion (extracellular to periplasm), no gene assigned.
- UDP-D-glucuronate [extracellular space] <=> UDP-D-glucuronate [compartment p]. UDP-D-glucuronate transport via diffusion (extracellular to periplasm), no gene assigned.
- UDPglucose [extracellular space] <=> UDPglucose [compartment p]. UDPglucose transport via diffusion (extracellular to periplasm), no gene assigned.
- UMP [extracellular space] <=> UMP [compartment p]. UMP transport via diffusion (extracellular to periplasm), no gene assigned.
- Uracil [extracellular space] <=> Uracil [compartment p]. Uracil transport via diffusion (extracellular to periplasm), no gene assigned.
- Urea [extracellular space] <=> Urea [compartment p]. Urea transport via diffusion (extracellular to periplasm), no gene assigned.
- Xanthosine [extracellular space] <=> Xanthosine [compartment p]. Xanthosine transport via diffusion (extracellular to periplasm), no gene assigned.
- L-Xylulose [extracellular space] <=> L-Xylulose [compartment p]. L-xylulose transport via diffusion (extracellular to periplasm), no gene assigned.
- 3-Phospho-D-glycerate [extracellular space] <=> 3-Phospho-D-glycerate [compartment p]. 3 Phospho D glycerate transport via diffusion extracellular to periplasm, no gene assigned.
- Salmochelin-SX [extracellular space] <=> Salmochelin-SX [compartment p]. Salmochelin SX via diffusion extracellular to periplasm, no gene assigned.
- Isocitrate [extracellular space] <=> Isocitrate [compartment p]. Citrate transport via diffusion extracellular to periplasm, no gene assigned.
- L Cystine [extracellular space] <=> L Cystine [compartment p]. L cystine transport via diffusion extracellular to periplasm, no gene assigned.
- Oxaloacetate [extracellular space] <=> Oxaloacetate [compartment p]. Oxaloacetate transport via diffusion extracellular to periplasm (EC 5.3.2.2), no gene assigned.
- Tetrathionate [extracellular space] <=> Tetrathionate [compartment p]. Tetrathionate transport via diffusion extracellular to periplasm, no gene assigned.
- Aminoimidazole-riboside [extracellular space] <=> Aminoimidazole-riboside [compartment p]. Aminoimidazole riboside transport via diffusion extracellular to periplasm, no gene assigned.
- 2-Aminoethylphosphonate [extracellular space] <=> 2-Aminoethylphosphonate [compartment p]. AEP transport via diffusion extracellular to periplasm, no gene assigned.
- D-Glycerate 2-phosphate [extracellular space] <=> D-Glycerate 2-phosphate [compartment p]. D Glycerate 2 phosphate transport via diffusion extracellular to periplasm, no gene assigned.
- 3 Hydroxyphenylacetic acid [extracellular space] <=> 3 Hydroxyphenylacetic acid [compartment p]. 3 hydroxyphenylacetic acid transport via diffusion extracellular to periplasm, no gene assigned.
- Salicin [extracellular space] <=> Salicin [compartment p]. Salicin transport transport via diffusion extracellular to periplasm, no gene assigned.
- Salicin [compartment p] => Salicin [cytosol]. Salicin transport via permease, no gene assigned.
- D Arabinose [extracellular space] <=> D Arabinose [compartment p]. D-arabinose transport via diffusion (extracellular to periplasm), no gene assigned.
- Ferrioxamine-G [extracellular space] <=> Ferrioxamine-G [compartment p]. Ferrioxamine G transport via diffusion extracellular to periplasm, no gene assigned.
- Ferrioxamine-B [extracellular space] <=> Ferrioxamine-B [compartment p]. Ferrioxamine B transport via diffusion extracellular to periplasm, no gene assigned.
- Pseudouridine [extracellular space] <=> Pseudouridine [compartment p]. Pseudouridine transport via diffusion (extracellular to periplasm), no gene assigned.
- Fluoride [compartment p] <=> Fluoride [extracellular space]. Fluoride transport via diffusion, no gene assigned.
- 2,3-Dihydroxybenzoate [extracellular space] <=> 2,3-Dihydroxybenzoate [compartment p]. 2-3-Dihydroxybenzoate transport via diffusion extracellular to periplasm, no gene assigned.